One subsystem of ecModel_batch (SysBioChalmers/EnzymeConstrained_humanModels), a genome-scale metabolic model of Homo sapiens: 25 reactions and 15 genes.

reaction | equation | compartment | EC | gene rule | PMID
(No1) | O2 [cytosol] + tetrahydrobiopterin [cytosol] + tryptophan [cytosol] + 4.1275e-05 prot_P17752 [extracellular] => 4alpha-hydroxytetrahydrobiopterin [cytosol] + 5-hydroxy-L-tryptophan [cytosol] | several | - | TPH1 | -
(arm) | H2O + O2 + serotonin => pmet_HMR_4558 | cytosol | - | MAOB or MAOA | -
(No1) | 1.4934e-05 prot_P27338 [extracellular] + pmet_HMR_4558 [cytosol] => 5-hydroxyindoleacetaldehyde [cytosol] + H+ [cytosol] + H2O2 [cytosol] + NH3 [cytosol] | several | - | MAOB | -
(arm) | 5-hydroxyindoleacetaldehyde + H2O + NAD+ => pmet_HMR_4559 | cytosol | - | ALDH3A2 or ALDH2 or ALDH1B1 or ALDH9A1 or ALDH7A1 | -
(No1) | 7.9365e-05 prot_P51648 [extracellular] + pmet_HMR_4559 [cytosol] => 5-hydroxyindoleacetate [cytosol] + 2 H+ [cytosol] + NADH [cytosol] | several | - | ALDH3A2 | -
(No2) | 7.9365e-05 prot_P05091 [extracellular] + pmet_HMR_4559 [cytosol] => 5-hydroxyindoleacetate [cytosol] + 2 H+ [cytosol] + NADH [cytosol] | several | - | ALDH2 | -
(No3) | 7.9365e-05 prot_P30837 [extracellular] + pmet_HMR_4559 [cytosol] => 5-hydroxyindoleacetate [cytosol] + 2 H+ [cytosol] + NADH [cytosol] | several | - | ALDH1B1 | -
(No4) | 7.9365e-05 prot_P49189 [extracellular] + pmet_HMR_4559 [cytosol] => 5-hydroxyindoleacetate [cytosol] + 2 H+ [cytosol] + NADH [cytosol] | several | - | ALDH9A1 | -
(No5) | 7.9365e-05 prot_P49419 [extracellular] + pmet_HMR_4559 [cytosol] => 5-hydroxyindoleacetate [cytosol] + 2 H+ [cytosol] + NADH [cytosol] | several | - | ALDH7A1 | -
(arm) | 5-hydroxyindoleacetaldehyde + H+ + NADPH => pmet_HMR_4561 | cytosol | - | ADHFE1 or ADH5 | -
(No1) | 0.0064977 prot_Q8IWW8 [extracellular] + pmet_HMR_4561 [cytosol] => 5-hydroxytryptophol [cytosol] + NADP+ [cytosol] | several | - | ADHFE1 | -
(arm) | 5-hydroxytryptophol + SAM => pmet_HMR_4563 | cytosol | - | COMT or LRRC51 or TOMT | -
(No1) | 0.00028058 prot_P21964 [extracellular] + pmet_HMR_4563 [cytosol] => 5-methoxytryptophol [cytosol] + H+ [cytosol] + SAH [cytosol] | several | - | COMT | -
(No2) | 0.00028058 prot_Q8WZ04 [extracellular] + pmet_HMR_4563 [cytosol] => 5-methoxytryptophol [cytosol] + H+ [cytosol] + SAH [cytosol] | several | - | LRRC51 | -
(reversible) (arm) | 5-hydroxytryptophol + NADP+ => pmet_HMR_4561_REV | cytosol | - | ADHFE1 or ADH5 | -
(reversible) (No1) | 0.0064977 prot_Q8IWW8 [extracellular] + pmet_HMR_4561_REV [cytosol] => 5-hydroxyindoleacetaldehyde [cytosol] + H+ [cytosol] + NADPH [cytosol] | several | - | ADHFE1 | -
(reversible) (No2) | 9.812e-07 prot_P11766 [extracellular] + pmet_HMR_4561_REV [cytosol] => 5-hydroxyindoleacetaldehyde [cytosol] + H+ [cytosol] + NADPH [cytosol] | several | - | ADH5 | -
(No2) | 5.7774e-08 prot_P11766 [extracellular] + pmet_HMR_4561 [cytosol] => 5-hydroxytryptophol [cytosol] + NADP+ [cytosol] | several | - | ADH5 | -
(No2) | 1.4934e-05 prot_P21397 [extracellular] + pmet_HMR_4558 [cytosol] => 5-hydroxyindoleacetaldehyde [cytosol] + H+ [cytosol] + H2O2 [cytosol] + NH3 [cytosol] | several | - | MAOA | -
(arm) | 6-hydroxymelatonin + H+ => pmet_HMR_4548 | cytosol | - | CYP1B1 or CYP1A1 | -
(No1) | 2.2694e-06 prot_Q16678 [extracellular] + pmet_HMR_4548 [cytosol] => hydroxide [cytosol] + melatonin [cytosol] | several | - | CYP1B1 | -
(reversible) (arm) | hydroxide + melatonin => pmet_HMR_4548_REV | cytosol | - | CYP1B1 or CYP1A1 | -
(reversible) (No1) | 2.2694e-06 prot_Q16678 [extracellular] + pmet_HMR_4548_REV [cytosol] => 6-hydroxymelatonin [cytosol] + H+ [cytosol] | several | - | CYP1B1 | -
(reversible) (No2) | 2.2694e-06 prot_P04798 [extracellular] + pmet_HMR_4548_REV [cytosol] => 6-hydroxymelatonin [cytosol] + H+ [cytosol] | several | - | CYP1A1 | -
(No2) | 2.2694e-06 prot_P04798 [extracellular] + pmet_HMR_4548 [cytosol] => hydroxide [cytosol] + melatonin [cytosol] | several | - | CYP1A1 | -

Genes: TPH1, CYP1B1, CYP1A1, MAOB, MAOA, ALDH3A2, ALDH2, ALDH1B1, ALDH9A1, ALDH7A1, ADHFE1, ADH5, COMT, LRRC51, TOMT

Subsystem: Serotonin and melatonin biosynthesis